A KEGG organism pathway
Organism: Streptococcus suis D9 (serotype 7) (Prokaryotes > Bacteria > Bacilli > Streptococcus)
Genes are placed on KEGG's reference pathway by orthology. The organism may not use every step.

Reactions
- UDP-N-acetyl-alpha-D-glucosamine => UDP-N-acetyl-3-(1-carboxyvinyl)-D-glucosamine. Phosphoenolpyruvate + UDP-N-acetyl-alpha-D-glucosamine <=> UDP-N-acetyl-3-(1-carboxyvinyl)-D-glucosamine + Orthophosphate (R00660, EC 2.5.1.7). Catalysed by UDP-N-acetylglucosamine 1-carboxyvinyltransferase: murA1 (SSUD9_1332), murZ (SSUD9_1627).
- UDP-N-acetyl-3-(1-carboxyvinyl)-D-glucosamine => UDP-N-acetylmuramate. UDP-N-acetylmuramate + NAD+ <=> UDP-N-acetyl-3-(1-carboxyvinyl)-D-glucosamine + NADH + H+ (R03191, EC 1.3.1.98). Catalysed by UDP-N-acetylmuramate dehydrogenase: murB (SSUD9_0953).
- UDP-N-acetylmuramate => UDP-N-acetylmuramoyl-L-alanine. ATP + UDP-N-acetylmuramate + L-Alanine <=> ADP + Orthophosphate + UDP-N-acetylmuramoyl-L-alanine (R03193, EC 6.3.2.8). Catalysed by UDP-N-acetylmuramate--alanine ligase: murC (SSUD9_1729).
- UDP-N-acetylmuramoyl-L-alanine => UDP-N-acetylmuramoyl-L-alanyl-D-glutamate. ATP + UDP-N-acetylmuramoyl-L-alanine + D-Glutamate <=> ADP + Orthophosphate + UDP-N-acetylmuramoyl-L-alanyl-D-glutamate (R02783, EC 6.3.2.9). Catalysed by UDP-N-acetylmuramoylalanine--D-glutamate ligase: murD (SSUD9_0497).
- UDP-N-acetylmuramoyl-L-alanyl-gamma-D-glutamyl-L-lysine + D-Alanyl-D-alanine => UDPMurNAc(oyl-L-Ala-D-gamma-Glu-L-Lys-D-Ala-D-Ala). ATP + UDP-N-acetylmuramoyl-L-alanyl-gamma-D-glutamyl-L-lysine + D-Alanyl-D-alanine <=> ADP + Orthophosphate + UDPMurNAc(oyl-L-Ala-D-gamma-Glu-L-Lys-D-Ala-D-Ala) (R04573, EC 6.3.2.10). Catalysed by UDP-N-acetylmuramoyl-tripeptide--D-alanyl-D-alanine ligase: SSUD9_0642.
- UDPMurNAc(oyl-L-Ala-D-gamma-Glu-L-Lys-D-Ala-D-Ala) + di-trans,poly-cis-Undecaprenyl phosphate => MurAc(oyl-L-Ala-D-gamma-Glu-L-Lys-D-Ala-D-Ala)-diphospho-undecaprenol. UDPMurNAc(oyl-L-Ala-D-gamma-Glu-L-Lys-D-Ala-D-Ala) + di-trans,poly-cis-Undecaprenyl phosphate <=> UMP + MurAc(oyl-L-Ala-D-gamma-Glu-L-Lys-D-Ala-D-Ala)-diphospho-undecaprenol (R05629, EC 2.7.8.13). Catalysed by phospho-N-acetylmuramoyl-pentapeptide-transferase: mraY (SSUD9_1749).
- MurAc(oyl-L-Ala-D-gamma-Glu-L-Lys-D-Ala-D-Ala)-diphospho-undecaprenol => Undecaprenyl-diphospho-N-acetylmuramoyl-(N-acetylglucosamine)-L-alanyl-gamma-D-glutamyl-L-lysyl-D-alanyl-D-alanine. MurAc(oyl-L-Ala-D-gamma-Glu-L-Lys-D-Ala-D-Ala)-diphospho-undecaprenol + UDP-N-acetyl-alpha-D-glucosamine <=> Undecaprenyl-diphospho-N-acetylmuramoyl-(N-acetylglucosamine)-L-alanyl-gamma-D-glutamyl-L-lysyl-D-alanyl-D-alanine + UDP (R05662, EC 2.4.1.227). Catalysed by UDP-N-acetylglucosamine--N-acetylmuramyl-(pentapeptide) pyrophosphoryl-undecaprenol N-acetylglucosamine transferase: murG (SSUD9_0498).
- Undecaprenyl-diphospho-N-acetylmuramoyl-(N-acetylglucosamine)-L-alanyl-gamma-D-glutamyl-L-lysyl-D-alanyl-D-alanine => Undecaprenyl-diphospho-N-acetylmuramoyl-(N-acetylglucosamine)-L-alanyl-D-isoglutaminyl-L-lysyl-D-alanyl-D-alanine. ATP + Undecaprenyl-diphospho-N-acetylmuramoyl-(N-acetylglucosamine)-L-alanyl-gamma-D-glutamyl-L-lysyl-D-alanyl-D-alanine + Ammonia <=> ADP + Orthophosphate + Undecaprenyl-diphospho-N-acetylmuramoyl-(N-acetylglucosamine)-L-alanyl-D-isoglutaminyl-L-lysyl-D-alanyl-D-alanine (R05030, EC 6.3.5.13). Catalysed by lipid II isoglutaminyl synthase (glutamine-hydrolysing): SSUD9_1485; lipid II isoglutaminyl synthase (glutamine-hydrolysing): SSUD9_1484.
- UDP-N-acetylmuramoyl-L-alanyl-gamma-D-glutamyl-meso-2,6-diaminopimelate + D-Alanyl-D-alanine => UDP-N-acetylmuramoyl-L-alanyl-D-glutamyl-6-carboxy-L-lysyl-D-alanyl-D-alanine. ATP + UDP-N-acetylmuramoyl-L-alanyl-gamma-D-glutamyl-meso-2,6-diaminopimelate + D-Alanyl-D-alanine <=> ADP + Orthophosphate + UDP-N-acetylmuramoyl-L-alanyl-D-glutamyl-6-carboxy-L-lysyl-D-alanyl-D-alanine (R04617, EC 6.3.2.10). Catalysed by UDP-N-acetylmuramoyl-tripeptide--D-alanyl-D-alanine ligase: SSUD9_0642.
- UDP-N-acetylmuramoyl-L-alanyl-D-glutamyl-6-carboxy-L-lysyl-D-alanyl-D-alanine + di-trans,poly-cis-Undecaprenyl phosphate => Undecaprenyl-diphospho-N-acetylmuramoyl-L-alanyl-D-glutamyl-meso-2,6-diaminopimeloyl-D-alanyl-D-alanine. UDP-N-acetylmuramoyl-L-alanyl-D-glutamyl-6-carboxy-L-lysyl-D-alanyl-D-alanine + di-trans,poly-cis-Undecaprenyl phosphate <=> UMP + Undecaprenyl-diphospho-N-acetylmuramoyl-L-alanyl-D-glutamyl-meso-2,6-diaminopimeloyl-D-alanyl-D-alanine (R05630, EC 2.7.8.13). Catalysed by phospho-N-acetylmuramoyl-pentapeptide-transferase: mraY.
- Undecaprenyl-diphospho-N-acetylmuramoyl-L-alanyl-D-glutamyl-meso-2,6-diaminopimeloyl-D-alanyl-D-alanine => Undecaprenyl-diphospho-N-acetylmuramoyl-(N-acetylglucosamine)-L-alanyl-D-glutamyl-meso-2,6-diaminopimeloyl-D-alanyl-D-alanine. Undecaprenyl-diphospho-N-acetylmuramoyl-L-alanyl-D-glutamyl-meso-2,6-diaminopimeloyl-D-alanyl-D-alanine + UDP-N-acetyl-alpha-D-glucosamine <=> Undecaprenyl-diphospho-N-acetylmuramoyl-(N-acetylglucosamine)-L-alanyl-D-glutamyl-meso-2,6-diaminopimeloyl-D-alanyl-D-alanine + UDP (R05032, EC 2.4.1.227). Catalysed by UDP-N-acetylglucosamine--N-acetylmuramyl-(pentapeptide) pyrophosphoryl-undecaprenol N-acetylglucosamine transferase: murG.
- UDP-N-acetyl-3-(1-carboxyvinyl)-D-glucosamine => UDP-N-acetylmuramate. UDP-N-acetylmuramate + NADP+ <=> UDP-N-acetyl-3-(1-carboxyvinyl)-D-glucosamine + NADPH + H+ (R03192, EC 1.3.1.98). Catalysed by UDP-N-acetylmuramate dehydrogenase: murB.
- D-Alanine <=> D-Alanyl-D-alanine. ATP + 2 D-Alanine <=> ADP + Orthophosphate + D-Alanyl-D-alanine (R01150, EC 6.3.2.4). Catalysed by D-alanine-D-alanine ligase: ddlA (SSUD9_0637).
- di-trans,poly-cis-Undecaprenol => di-trans,poly-cis-Undecaprenyl phosphate. ATP + di-trans,poly-cis-Undecaprenol <=> ADP + di-trans,poly-cis-Undecaprenyl phosphate (R05626, EC 2.7.1.66). Catalysed by undecaprenol kinase: dgk (SSUD9_0586).
- trans,trans-Farnesyl diphosphate => di-trans,poly-cis-Undecaprenyl diphosphate. trans,trans-Farnesyl diphosphate + 8 Isopentenyl diphosphate <=> di-trans,poly-cis-Undecaprenyl diphosphate + 8 Diphosphate (R06447, EC 2.5.1.31). Catalysed by undecaprenyl diphosphate synthase: SSUD9_1983.
- di-trans,poly-cis-Undecaprenyl diphosphate => di-trans,poly-cis-Undecaprenyl phosphate. di-trans,poly-cis-Undecaprenyl diphosphate + H2O <=> di-trans,poly-cis-Undecaprenyl phosphate + Orthophosphate (R05627, EC 3.6.1.27). Catalysed by undecaprenyl-diphosphatase: bacA (SSUD9_1906).

Other genes on the map
- pbp1A (SSUD9_0430): penicillin-binding protein 1A [K05366; EC 2.4.99.28, 3.4.16.4]
- SSUD9_2007: penicillin-binding protein 2A [K12555; EC 2.4.99.28, 3.4.16.4]
- ftsW (SSUD9_0552): cell division protein [K03588; EC 2.4.99.28]
- SSUD9_1520: rod shape determining protein [K05837; EC 2.4.99.28]
- SSUD9_1896: Serine-type D-Ala-D-Ala carboxypeptidase [K07258; EC 3.4.16.4]
- SSUD9_0899: peptidase M15B and M15C DD-carboxypeptidase VanY/endolysin [K07260; EC 3.4.17.14]
- pbp1B (SSUD9_0130): penicillin-binding protein 1B [K03693]
- penA (SSUD9_0635): penicillin-binding protein 2b [K00687]
- pbpX (SSUD9_1750): penicillin binding protein 2x [K12556]

Compounds on the reference map, across all species
UDP-N-acetyl-alpha-D-glucosamine; D-Alanine; trans,trans-Farnesyl diphosphate; UDP-N-acetylmuramoyl-L-alanyl-D-glutamate; D-Alanyl-D-alanine; UDP-N-acetylmuramate; UDP-N-acetylmuramoyl-L-alanine; di-trans,poly-cis-Undecaprenyl diphosphate; UDP-N-acetyl-3-(1-carboxyvinyl)-D-glucosamine; UDPMurNAc(oyl-L-Ala-D-gamma-Glu-L-Lys-D-Ala-D-Ala); MurAc(oyl-L-Ala-D-gamma-Glu-L-Lys-D-Ala-D-Ala)-diphospho-undecaprenol; UDP-N-acetylmuramoyl-L-alanyl-gamma-D-glutamyl-meso-2,6-diaminopimelate; UDP-N-acetylmuramoyl-L-alanyl-D-glutamyl-6-carboxy-L-lysyl-D-alanyl-D-alanine; UDP-N-acetylmuramoyl-L-alanyl-gamma-D-glutamyl-L-lysine; Undecaprenyl-diphospho-N-acetylmuramoyl-(N-acetylglucosamine)-L-alanyl-gamma-D-glutamyl-L-lysyl-D-alanyl-D-alanine; Undecaprenyl-diphospho-N-acetylmuramoyl-(N-acetylglucosamine)-L-alanyl-D-isoglutaminyl-L-lysyl-D-alanyl-D-alanine; Undecaprenyl-diphospho-N-acetylmuramoyl-(N-acetylglucosamine)-L-alanyl-D-isoglutaminyl-L-lysyl-(glycyl)5-D-alanyl-D-alanine; Crosslinked peptidoglycan; Undecaprenyl-diphospho-N-acetylmuramoyl-L-alanyl-D-glutamyl-meso-2,6-diaminopimeloyl-D-alanyl-D-alanine; Undecaprenyl-diphospho-N-acetylmuramoyl-(N-acetylglucosamine)-L-alanyl-D-glutamyl-meso-2,6-diaminopimeloyl-D-alanyl-D-alanine; Undecaprenyl-diphospho-N-acetylmuramoyl-(N-acetylglucosamine)-L-alanyl-D-isoglutaminyl-L-lysyl-(glycyl)-D-alanyl-D-alanine; Undecaprenyl-diphospho-N-acetylmuramoyl-(N-acetylglucosamine)-L-alanyl-D-isoglutaminyl-L-lysyl-(glycyl)3-D-alanyl-D-alanine; Undecaprenyl-diphospho-N-acetylmuramoyl-(N-acetylglucosamine)-L-alanyl-gamma-D-glutamyl-L-lysyl-(L-alanyl-L-alanyl)-D-alanyl-D-alanine; Undecaprenyl-diphospho-N-acetylmuramoyl-(N-acetylglucosamine)-L-alanyl-gamma-D-glutamyl-L-lysyl-(L-alanyl)-D-alanyl-D-alanine; di-trans,poly-cis-Undecaprenyl phosphate; di-trans,poly-cis-Undecaprenol; UDP-N-acetyl-alpha-D-muramoyl-L-alanyl-L-glutamate

The pathway described above: Peptidoglycan biosynthesis - Streptococcus suis D9 (serotype 7)
KEGG pathway ssq00550
Class: Metabolism > Glycan biosynthesis and metabolism

Peptidoglycan is a macromolecule made of long aminosugar strands cross-linked by short peptides. It forms the cell wall in bacteria surrounding the cytoplasmic membrane. The glycan strands are typically comprised of repeating N-acetylglucosamine (GlcNAc) and N-acetylmuramic acid (MurNAc) disaccharides. Each MurNAc is linked to a peptide of three to five amino acid residues. Disaccharide subunits are first assembled on the cytoplasmic side of the bacterial membrane on a polyisoprenoid anchor (lipid I and II). Polymerization of disaccharide subunits by transglycosylases and cross-linking of glycan strands by transpeptidases occur on the other side of the membrane. Bacterial cell wall biosynthesis inhibitors form a major class of antibiotics.

Related pathways
- D-Amino acid metabolism; Amino sugar and nucleotide sugar metabolism; Terpenoid backbone biosynthesis
